Rohdaten (AnjaNeumann/Gradoop): Exchange and demand reactions
Organism: an organism or community that the file does not name
74 reactions.

Boundary reactions, extracellular space, leaves the system: 3',5'-Cyclic GMP; 3moxtyr c; 4pyrdx c; Acetate; L-Alanine; L-Ascorbate; Bilglcur c; CAMP; Carbon monoxide; Oxidized glutathione; Hypoxanthine; Inosine; D-Lactate; L-Lactate; LeuktrB4 c; Mepi c; Nicotinamide; Normete L c; Putrescine; Pyruvate; Spermidine; Spermine C10H30N4; Thiamin monophosphate; Urea; Uridine.

Boundary reactions, extracellular space, enters the system: 5-Amino-4-oxopentanoate; N-Acetylneuraminate; Adrnl c; L-Arginine; Choline; L-Cysteine; Dhdascb c; Dopamine; Ethanolamine; D-Galactose; D-Glucosamine; 5 L Glutamyl L alanine C8H13N2O5; Glycine; Glycerol; Hexadecanoate (n-C16:0); LeuktrA4 c; Lnlc c; D-Mannose; L-Methionine; Nicotinate; Nrpphr c; Octadecenoate (n-C18:1); Orotate; Phosphate; Pyridoxamine; Thiamin.

Boundary reactions, extracellular space, both ways: Acetaldehyde; Adenine; Adenosine; Calcium; Chloride; CO2; Fe2+; D-Fructose; Fumarate; L-Glutamine; H+; H2O; Hydrogen peroxide; Bicarbonate; Potassium; L-Malate; Sodium; Ammonium; O2; L-Phenylalanine; Pyridoxal; Pyridoxine; Riboflavin.